pentose phosphate pathway (non-oxidative branch) in an organism or community that the file does not name
Subsystem of SRR22360830_bin.22 (ParkinsonLab/Chicken_microbiome), a genome-scale metabolic model of an organism or community that the file does not name. It holds 9 reactions and 1 gene.
The model file names no subsystems; reactions are grouped by the subsystem or pathway that their identifiers have in BiGG, VMH, KEGG or MetaCyc, so a group may be only a fragment of its pathway.

1. D-Fructose 6-phosphate:D-glyceraldehyde-3-phosphate glycolaldehyde transferase, EC 2.2.1.1
   D-fructose-6-phosphate + Glyceraldehyde3-phosphate <-> D-Xylulose5-phosphate + D-Erythrose4-phosphate  (cytosol)
   Genes: k141_26562_4338_2479

2. Sedoheptulose-7-phosphate:D-glyceraldehyde-3-phosphate glycolaldehyde transferase, EC 2.2.1.1
   Glyceraldehyde3-phosphate + Sedoheptulose7-phosphate <-> ribose-5-phosphate + D-Xylulose5-phosphate  (cytosol)
   Genes: k141_26562_4338_2479

3. sedoheptulose-7-phosphate:D-glyceraldehyde-3-phosphate glycolaldehydetransferase, EC 2.2.1.1
   ribose-5-phosphate + Aminofructose 6-phosphate <-> Sedoheptulose7-phosphate + Iminoerythrose 4-phosphate  (cytosol)
   Genes: k141_26562_4338_2479

4. D-Sedoheptulose-7-phosphate:thiamin diphosphate glycolaldehydetransferase, EC 2.2.1.1
   Sedoheptulose7-phosphate + TPP <-> ribose-5-phosphate + 2-(1,2-Dihydroxyethyl)-TPP  (cytosol)
   Genes: k141_26562_4338_2479

5. D-xylulose-5-phosphate:thiamin diphosphate glycolaldehydetransferase, EC 2.2.1.1
   D-Xylulose5-phosphate + TPP <-> Glyceraldehyde3-phosphate + 2-(1,2-Dihydroxyethyl)-TPP  (cytosol)
   Genes: k141_26562_4338_2479

6. Sedoheptulose-7-phosphate:D-glyceraldehyde-3-phosphate glycolaldehyde transferase, EC 2.2.1.1
   Glyceraldehyde3-phosphate + Sedoheptulose7-phosphate <-> D-Xylulose5-phosphate + alpha-D-Ribose 5-phosphate  (cytosol)
   Genes: k141_26562_4338_2479

7. beta-D-Fructose 6-phosphate:D-glyceraldehyde-3-phosphate glycolaldehyde transferase, EC 2.2.1.1
   Glyceraldehyde3-phosphate + 6-O-phosphonato-beta-D-fructofuranose <-> D-Xylulose5-phosphate + D-Erythrose4-phosphate  (cytosol)
   Genes: k141_26562_4338_2479

8. sedoheptulose-7-phosphate:D-glyceraldehyde-3-phosphate glycolaldehydetransferase, EC 2.2.1.1
   Aminofructose 6-phosphate + alpha-D-Ribose 5-phosphate <-> Sedoheptulose7-phosphate + Iminoerythrose 4-phosphate  (cytosol)
   Genes: k141_26562_4338_2479

9. D-Sedoheptulose-7-phosphate:thiamin diphosphate glycolaldehydetransferase, EC 2.2.1.1
   Sedoheptulose7-phosphate + TPP <-> 2-(1,2-Dihydroxyethyl)-TPP + alpha-D-Ribose 5-phosphate  (cytosol)
   Genes: k141_26562_4338_2479